Folate biosynthesis in Dielma fastidiosa
Subsystem of Dielma_fastidiosa_AF31 (FreilichLab/Supplementary_methanogenesis), a genome-scale metabolic model of Dielma fastidiosa. It holds 10 reactions and 4 genes.
The model file names no subsystems; reactions are grouped by the subsystem or pathway that their identifiers have in BiGG, VMH, KEGG or MetaCyc, so a group may be only a fragment of its pathway.

1. GTP 8 9 hydrolase (rxn00302_c0), EC 3.5.4.16
   H2O + GTP => Formamidopyrimidine nucleoside triphosphate  (cytosol_0)
   Genes: fig_6666666_901742_peg_2376

2. formamidopyrimidine nucleoside triphosphate amidohydrolase (rxn03419_c0), EC 3.5.4.16
   Formamidopyrimidine nucleoside triphosphate + H2O <=> H+ + 2,5-Diaminopyrimidine nucleoside triphosphate + Formate  (cytosol_0)
   Genes: fig_6666666_901742_peg_2376

3. 2 5 Diaminopyrimidine nucleoside triphosphate mutase (rxn03421_c0), EC 3.5.4.16
   2,5-Diaminopyrimidine nucleoside triphosphate <=> 2,5-Diamino-6-(5'-triphosphoryl-3',4'-trihydroxy-2'-oxopentyl)- amino-4-oxopyrimidine  (cytosol_0)
   Genes: fig_6666666_901742_peg_2376

4. 2 Amino 4 hydroxy 6 erythro 1 2 3 trihydroxypropyl dihydropteridine triphosphate hydrolase (rxn03174_c0), EC 3.5.4.16
   2,5-Diamino-6-(5'-triphosphoryl-3',4'-trihydroxy-2'-oxopentyl)- amino-4-oxopyrimidine => H2O + 7,8-Dihydroneopterin 3'-triphosphate  (cytosol_0)
   Genes: fig_6666666_901742_peg_2376

5. 2 Amino 4 hydroxy 6 erythro 1 2 3 trihydroxypropyl dihydropteridine triphosphate phosphohydrolase alkaline optimum (rxn03167_c0), EC 3.1.3.1
   3 H2O + 7,8-Dihydroneopterin 3'-triphosphate => Dihydroneopterin + 3 H+ + 3 Phosphate  (cytosol_0)
   Genes: fig_6666666_901742_peg_2508

6. 2 amino 4 hydroxy 6 D erythro 1 2 3 trihydroxypropyl 7 8 dihydropteridine glycolaldehyde lyase (rxn02504_c0), EC 4.1.2.25
   Dihydroneopterin => Glycolaldehyde + 6-hydroxymethyl dihydropterin  (cytosol_0)

7. 2 amino 4 hydroxy 6 hydroxymethyl 7 8 dihydropteridine 4 aminobenzoate 2 amino 4 hydroxydihydropteridine 6 methenyltransferase (rxn02200_c0), EC 2.5.1.15
   ABEE + 6-hydroxymethyl dihydropterin <=> H2O + Dihydropteroate  (cytosol_0)
   Genes: fig_6666666_901742_peg_2064

8. 7,8-dihydropteroate:L-glutamate ligase (ADP-forming) (rxn01603_c0), EC 6.3.2.12, 6.3.2.17
   ATP + Dihydropteroate + L-Glutamate => H+ + Dihydrofolate + Phosphate + ADP  (cytosol_0)
   Genes: fig_6666666_901742_peg_1201

9. 2 amino 4 hydroxy 6 hydroxymethyl 7 8 dihydropteridine diphosphate 4 aminobenzoate 2 amino 4 hydroxydihydropteridine 6 methenyltransferase (rxn02201_c0), EC 2.5.1.15
   ABEE + 2-Amino-4-hydroxy-6-hydroxymethyl-7-8-dihydropteridinediphosphate => PPi + Dihydropteroate  (cytosol_0)
   Genes: fig_6666666_901742_peg_2064

10. Tetrahydrofolate:L-glutamate gamma-ligase (ADP-forming) (rxn00689_c0), EC 6.3.2.17
   Tetrahydrofolate + ATP + L-Glutamate => H+ + THF-L-glutamate + Phosphate + ADP  (cytosol_0)
   Genes: fig_6666666_901742_peg_1201